# Lipopolysaccharide biosynthesis - Acinetobacter baumannii BJAB0868
KEGG pathway abaj00540
Organism: Acinetobacter baumannii BJAB0868 (Prokaryotes > Bacteria > other Gammaproteobacteria > Acinetobacter)
Genes are placed on KEGG's reference pathway by orthology. The organism may not use every step.
Only part of this genome's gene assignments is listed here.
Class: Metabolism > Glycan biosynthesis and metabolism

KDO2-lipid A biosynthesis, Raetz pathway, LpxL-LpxM type (module M00060, partly present)
(1) UDP-N-acetyl-alpha-D-glucosamine => UDP-3-O-(3-hydroxytetradecanoyl)-N-acetylglucosamine. (3R)-3-Hydroxytetradecanoyl-[acyl-carrier protein] + UDP-N-acetyl-alpha-D-glucosamine <=> Acyl-carrier protein + UDP-3-O-(3-hydroxytetradecanoyl)-N-acetylglucosamine (R04567, EC 2.3.1.129). Catalysed by UDP-N-acetylglucosamine acyltransferase: BJAB0868_02224.
(2) UDP-3-O-(3-hydroxytetradecanoyl)-N-acetylglucosamine => UDP-3-O-(3-hydroxytetradecanoyl)-D-glucosamine. UDP-3-O-(3-hydroxytetradecanoyl)-N-acetylglucosamine + H2O <=> UDP-3-O-(3-hydroxytetradecanoyl)-D-glucosamine + Acetate (R04587, EC 3.5.1.108). Catalysed by UDP-3-O-[3-hydroxymyristoyl] N-acetylglucosamine deacetylase: BJAB0868_03577.
(3) UDP-3-O-(3-hydroxytetradecanoyl)-D-glucosamine => UDP-2,3-bis(3-hydroxytetradecanoyl)glucosamine. UDP-3-O-(3-hydroxytetradecanoyl)-D-glucosamine + (3R)-3-Hydroxytetradecanoyl-[acyl-carrier protein] <=> UDP-2,3-bis(3-hydroxytetradecanoyl)glucosamine + Acyl-carrier protein (R04550, EC 2.3.1.191). Catalysed by UDP-3-O-[3-hydroxymyristoyl] glucosamine N-acyltransferase: BJAB0868_02226.
(4) UDP-2,3-bis(3-hydroxytetradecanoyl)glucosamine => Lipid X. UDP-2,3-bis(3-hydroxytetradecanoyl)glucosamine + H2O <=> UMP + Lipid X (R04549, EC 3.6.1.54). Catalysed by UDP-2,3-diacylglucosamine hydrolase: BJAB0868_02347.
(5) UDP-2,3-bis(3-hydroxytetradecanoyl)glucosamine + Lipid X => Lipid A disaccharide. UDP-2,3-bis(3-hydroxytetradecanoyl)glucosamine + Lipid X <=> UDP + Lipid A disaccharide (R04606, EC 2.4.1.182). Catalysed by lipid-A-disaccharide synthase: BJAB0868_01820.
(6) Lipid A disaccharide => 2,3,2'3'-Tetrakis(3-hydroxytetradecanoyl)-D-glucosaminyl-1,6-beta-D-glucosamine 1,4'-bisphosphate. ATP + Lipid A disaccharide <=> ADP + 2,3,2'3'-Tetrakis(3-hydroxytetradecanoyl)-D-glucosaminyl-1,6-beta-D-glucosamine 1,4'-bisphosphate (R04657, EC 2.7.1.130). Catalysed by tetraacyldisaccharide 4'-kinase: BJAB0868_01726.
(7) 2,3,2'3'-Tetrakis(3-hydroxytetradecanoyl)-D-glucosaminyl-1,6-beta-D-glucosamine 1,4'-bisphosphate => 3-Deoxy-D-manno-octulosonyl-lipid IV(A). 2,3,2'3'-Tetrakis(3-hydroxytetradecanoyl)-D-glucosaminyl-1,6-beta-D-glucosamine 1,4'-bisphosphate + CMP-3-deoxy-D-manno-octulosonate <=> 3-Deoxy-D-manno-octulosonyl-lipid IV(A) + CMP (R04658, EC 2.4.99.12). Catalysed by 3-deoxy-D-manno-octulosonic-acid transferase: BJAB0868_03558.
(8) 3-Deoxy-D-manno-octulosonyl-lipid IV(A) => KDO2-lipid IVA. 3-Deoxy-D-manno-octulosonyl-lipid IV(A) + CMP-3-deoxy-D-manno-octulosonate <=> KDO2-lipid IVA + CMP (R05074, EC 2.4.99.13). Catalysed by 3-deoxy-D-manno-octulosonic-acid transferase: BJAB0868_03558.
(9) KDO2-lipid IVA => Lauroyl-KDO2-lipid IV(A). Dodecanoyl-[acyl-carrier protein] + KDO2-lipid IVA <=> Lauroyl-KDO2-lipid IV(A) + Acyl-carrier protein (R05146, EC 2.3.1.241). Catalysed by Kdo2-lipid IVA lauroyltransferase/acyltransferase: BJAB0868_00490, BJAB0868_01364, BJAB0868_02822.
(10) Lauroyl-KDO2-lipid IV(A) => KDO2-lipid A. Reaction R05075.

Further reactions
  1-Dephospho-KDO2-lipid A => 1-PEtN-KDO2-lipid A. Phosphatidylethanolamine + 1-Dephospho-KDO2-lipid A <=> Diacylglycerol + 1-PEtN-KDO2-lipid A (R12202, EC 2.7.8.43). Catalysed by lipid A ethanolaminephosphotransferase: BJAB0868_02970.
  KDO2-lipid A => KDO2-lipid A 1-(2-aminoethyl diphosphate). Phosphatidylethanolamine + KDO2-lipid A <=> Diacylglycerol + KDO2-lipid A 1-(2-aminoethyl diphosphate) (R11555, EC 2.7.8.43). Catalysed by lipid A ethanolaminephosphotransferase: BJAB0868_02970.
  KDO2-lipid A 1-(2-aminoethyl diphosphate) => KDO2-lipid A 1,4'-bis(2-aminoethyl diphosphate). Phosphatidylethanolamine + KDO2-lipid A 1-(2-aminoethyl diphosphate) <=> Diacylglycerol + KDO2-lipid A 1,4'-bis(2-aminoethyl diphosphate) (R11557, EC 2.7.8.43). Catalysed by lipid A ethanolaminephosphotransferase: BJAB0868_02970.
  Octadecanoyl-[acyl-carrier protein] + H. pylori KDO2-lipid IVA <=> Stearoyl-KDO2-lipid IVA + Acyl-carrier protein (R12193, EC 2.3.1.-). Catalysed by Kdo2-lipid IVA lauroyltransferase/acyltransferase: BJAB0868_00490, BJAB0868_01364, BJAB0868_02822.
  3-Deoxy-D-manno-octulosonyl-lipid IV(A) + CMP-3-deoxy-D-manno-octulosonate <=> Di[3-deoxy-D-manno-octulosonyl]-lipid IV(A) + CMP (R06285, EC 2.4.99.13). Catalysed by 3-deoxy-D-manno-octulosonic-acid transferase: BJAB0868_03558.
